One subsystem of AGORA 1.03 Staphylococcus capitis CR0101, a genome-scale metabolic model of Staphylococcus capitis CR0101: 7 reactions and 7 genes.

- proton + Oxaloacetate -> carbon dioxide + pyruvate in the cytosol. Oxaloacetate Decarboxylase (EC 1.1.1.38, 1.1.1.40, 4.1.1.3), encoded by g.209242.CDS.1698.
- ATP + proton + propionate -> Propinol adenylate + Diphosphate in the cytosol. Propanoate:CoA ligase (AMP-forming) irreversible, encoded by g.209242.CDS.888.
- Propinol adenylate + Coenzyme A <-> AMP + proton + Propanoyl-CoA in the cytosol. Propinol Adenylate:Coa Ligase (AMP-Forming) Ec:6.2.1.17 Ec:6.2.1.1, encoded by g.209242.CDS.888.
- D-Glyceraldehyde + Water + Nicotinamide adenine dinucleotide <-> D-glycerate + 2 proton + Nicotinamide adenine dinucleotide - reduced in the cytosol. D-Glyceraldehyde:NAD+ Oxidoreductase Ec:1.2.1.3, encoded by g.209242.CDS.619 or g.209242.CDS.2303.
- ATP + D-glycerate -> 3-Phospho-D-glycerate + ADP + proton in the cytosol. ATP:(R)-Glycerate 3-Phosphotransferase Ec:2.7.1.31, encoded by g.209242.CDS.2078 or g.209242.CDS.1998.
- Isocitrate + Nicotinamide adenine dinucleotide phosphate <-> oxalatosuccinate(3-) + proton + Nicotinamide adenine dinucleotide phosphate - reduced in the cytosol. Isocitrate:NADP+ Oxidoreductase (Decarboxylating) Ec:1.1.1.42, encoded by g.209242.CDS.273.
- oxalatosuccinate(3-) + proton -> 2-Oxoglutarate + carbon dioxide in the cytosol. Oxalosuccinate:NADP+ Oxidoreductase (Decarboxylating) Ec:1.1.1.42, encoded by g.209242.CDS.273.

Genes: g.209242.CDS.1698, g.209242.CDS.273, g.209242.CDS.888, g.209242.CDS.2078, g.209242.CDS.1998, g.209242.CDS.619, g.209242.CDS.2303

Subsystem: Unassigned